HOT1A3_2OrMore_nogap_model_SEED_model (wosnat/HOT1A3-model): Reactions with no subsystem (part 2 of 3)
Organism: an organism or community that the file does not name
369 reactions and 188 genes.

117. Glycerone phosphate phosphohydrolase (alkaline optimum) (rxn00743_c0), EC 3.1.3.1, 3.1.3.2
   H2O + Glycerone-phosphate => Phosphate + Glycerone  (cytosol_0)
   Genes: ACZ81_RS13675

118. NADH:quinone oxidoreductase (rxn07251_c0), EC 1.6.5.2
   NADH + H+ + Chinone <=> NAD + Quinol  (cytosol_0)
   Genes: ACZ81_RS10795

119. Lysophospholipase L2 (2-acylglycerophosphotidate, n-C16:1) (rxn08821_c0), EC 3.1.1.5
   H2O + 2-hexadec-9-enoyl-sn-glycerol 3-phosphate <=> 2 H+ + Glycerol-3-phosphate + hexadecenoate  (cytosol_0)
   Genes: ACZ81_RS02100

120. glycerol-3-phosphate acyltransferase (C12:0) (rxn08546_c0), EC 2.3.1.15
   Glycerol-3-phosphate + Dodecanoyl-ACP => ACP + 1-dodecanoyl-sn-glycerol 3-phosphate  (cytosol_0)
   Genes: ACZ81_RS19590 or ACZ81_RS03290

121. 1-tetradecanoyl-sn-glycerol 3-phosphate O-acyltransferase (n-C12:0) (rxn08083_c0), EC 2.3.1.51
   H+ + Dodecanoyl-ACP + 1-dodecanoyl-sn-glycerol 3-phosphate => ACP + 1,2-didodecanoyl-sn-glycerol 3-phosphate  (cytosol_0)
   Genes: ACZ81_RS15575

122. CDP-diacylglycerol synthetase (n-C12:0) (rxn08306_c0), EC 2.7.7.41
   CTP + 1,2-didodecanoyl-sn-glycerol 3-phosphate => PPi + H+ + CDP-1,2-didodecanoylglycerol  (cytosol_0)
   Genes: ACZ81_RS04855

123. Phosphatidylserine syntase (n-C12:0) (rxn09205_c0), EC 2.7.8.8
   L-Serine + CDP-1,2-didodecanoylglycerol => CMP + 2 H+ + phosphatidylserine didodecanoyl  (cytosol_0)
   Genes: ACZ81_RS12875

124. Phosphatidylserine decarboxylase (n-C12:0) (rxn09197_c0), EC 4.1.1.65
   2 H+ + phosphatidylserine didodecanoyl => CO2 + phosphatidylethanolamine didodecanoyl  (cytosol_0)
   Genes: ACZ81_RS02180

125. Phosphatidylglycerol synthase (n-C12:0) (rxn09108_c0), EC 2.7.8.5
   Glycerol-3-phosphate + CDP-1,2-didodecanoylglycerol <=> CMP + Phosphatidylglycerophosphate didodecanoyl  (cytosol_0)
   Genes: ACZ81_RS10490

126. phosphatidylglycerol phosphate phosphatase (n-C14:0) (rxn09101_c0), EC 3.1.3.27
   H2O + Phosphatidylglycerophosphate didodecanoyl => Phosphate + H+ + Phosphatidylglycerol didodecanoyl  (cytosol_0)
   Genes: ACZ81_RS13010

127. Lysophospholipase L2 (2-acylglycerophosphotidate, n-C16:0) (rxn08820_c0), EC 3.1.1.5
   H2O + 2-hexadecanoyl-sn-glycerol 3-phosphate <=> 2 H+ + Glycerol-3-phosphate + Palmitate  (cytosol_0)
   Genes: ACZ81_RS02100

128. glycerol-3-phosphate acyltransferase (C14:0) (rxn08547_c0), EC 2.3.1.15
   Glycerol-3-phosphate + Myristoyl-ACP => ACP + 1-tetradecanoyl-sn-glycerol 3-phosphate  (cytosol_0)
   Genes: ACZ81_RS03290 or ACZ81_RS19590

129. 1-tetradecanoyl-sn-glycerol 3-phosphate O-acyltransferase (n-C14:0) (rxn08084_c0), EC 2.3.1.51
   H+ + Myristoyl-ACP + 1-tetradecanoyl-sn-glycerol 3-phosphate => ACP + 1,2-ditetradecanoyl-sn-glycerol 3-phosphate  (cytosol_0)
   Genes: ACZ81_RS15575

130. CDP-diacylglycerol synthetase (n-C14:0) (rxn08307_c0), EC 2.7.7.41
   CTP + 1,2-ditetradecanoyl-sn-glycerol 3-phosphate => PPi + H+ + CDP-1,2-ditetradecanoylglycerol  (cytosol_0)
   Genes: ACZ81_RS04855

131. Phosphatidylserine syntase (n-C14:0) (rxn09206_c0), EC 2.7.8.8
   L-Serine + CDP-1,2-ditetradecanoylglycerol => CMP + 2 H+ + phosphatidylserine ditetradecanoyl  (cytosol_0)
   Genes: ACZ81_RS12875

132. Phosphatidylserine decarboxylase (n-C14:0) (rxn09198_c0), EC 4.1.1.65
   2 H+ + phosphatidylserine ditetradecanoyl => CO2 + phosphatidylethanolamine ditetradecanoyl  (cytosol_0)
   Genes: ACZ81_RS02180

133. Phosphatidylglycerol synthase (n-C14:0) (rxn09109_c0), EC 2.7.8.5
   Glycerol-3-phosphate + CDP-1,2-ditetradecanoylglycerol <=> CMP + Phosphatidylglycerophosphate ditetradecanoyl  (cytosol_0)
   Genes: ACZ81_RS10490

134. phosphatidylglycerol phosphate phosphatase (n-C14:0) (rxn09102_c0), EC 3.1.3.27
   H2O + Phosphatidylglycerophosphate ditetradecanoyl => Phosphate + H+ + Phosphatidylglycerol ditetradecanoyl  (cytosol_0)
   Genes: ACZ81_RS13010

135. myristoyl-1-acylglycerol-3-phosphate O-acyltransferase (rxn10212_c0), EC 2.3.1.51
   H+ + Myristoyl-CoA + 1-tetradecanoyl-sn-glycerol 3-phosphate => CoA + 1,2-ditetradecanoyl-sn-glycerol 3-phosphate  (cytosol_0)
   Genes: ACZ81_RS15575

136. Lysophospholipase L1 (2-acylglycerophosphotidate, n-C14:0) (periplasm) (rxn08797_c0), EC 3.1.1.5
   H2O + 1-tetradecanoyl-sn-glycerol 3-phosphate <=> H+ + Glycerol-3-phosphate + Myristic acid  (cytosol_0)
   Genes: ACZ81_RS02100

137. Glycerophosphodiester glycerophosphohydrolase (rxn00622_c0), EC 3.1.4.46
   H2O + Glycerophosphodiester <=> Alcohol + H+ + Glycerol-3-phosphate  (cytosol_0)
   Genes: ACZ81_RS02170 or ACZ81_RS05940

138. thiol-containing-reductant:hydroperoxide oxidoreductase (rxn12013_c0), EC 1.11.1.15
   2 RSH + ROOH <=> H2O + Alcohol + R-S-S-R  (cytosol_0)
   Genes: ACZ81_RS00570

139. isotetradecanoyl-glycerol-3-phosphate O-acyltransferase (rxn10207_c0), EC 2.3.1.15
   Glycerol-3-phosphate + fa1coa => CoA + 1-isotetradecanoyl-sn-glycerol 3-phosphate  (cytosol_0)
   Genes: ACZ81_RS19590 or ACZ81_RS03290

140. isotetradecanoyl-1-acylglycerol-3-phosphate O-acyltransferase (rxn10216_c0), EC 2.3.1.51
   fa1coa + 1-isotetradecanoyl-sn-glycerol 3-phosphate => CoA + H+ + 1,2-diisotetradecanoyl-sn-glycerol 3-phosphate  (cytosol_0)
   Genes: ACZ81_RS15575

141. isotetradecanoyl-phosphatidate cytidylyltransferase (rxn10222_c0), EC 2.7.7.41
   CTP + 1,2-diisotetradecanoyl-sn-glycerol 3-phosphate => PPi + H+ + CDP-1,2-diisotetradecanoylglycerol  (cytosol_0)
   Genes: ACZ81_RS04855

142. isotetradecanoyl-CDPdiacylglycerol-serine O-phosphatidyltransferase (rxn10228_c0), EC 2.7.8.8
   L-Serine + CDP-1,2-diisotetradecanoylglycerol => CMP + 2 H+ + Diisotetradecanoylphosphatidylserine  (cytosol_0)
   Genes: ACZ81_RS12875

143. isotetradecanoyl-phosphatidylserine decarboxylase (rxn10234_c0), EC 4.1.1.65
   2 H+ + Diisotetradecanoylphosphatidylserine => CO2 + Diisotetradecanoylphosphatidylethanolamine  (cytosol_0)
   Genes: ACZ81_RS02180

144. isotetradecanoyl-CDPdiacylglycerol:sn-glycerol-3-phosphate 3-phosphatidyltransferase (rxn10261_c0), EC 2.7.8.5
   Glycerol-3-phosphate + CDP-1,2-diisotetradecanoylglycerol <=> CMP + Diisotetradecanoylphosphatidylglycerophosphate  (cytosol_0)
   Genes: ACZ81_RS10490

145. isotetradecanoyl-Phosphatidylglycerophosphate phosphohydrolase (rxn10267_c0), EC 3.1.3.27
   H2O + Diisotetradecanoylphosphatidylglycerophosphate => Phosphate + H+ + Diisotetradecanoylphosphatidylglycerol  (cytosol_0)
   Genes: ACZ81_RS13010

146. isotetradecanoyl-Diacylglycerol kinase (rxn10255_c0), EC 2.7.1.107
   ATP + 1,2-Diisotetradecanoyl-sn-glycerol <=> ADP + 1,2-diisotetradecanoyl-sn-glycerol 3-phosphate  (cytosol_0)
   Genes: ACZ81_RS03960

147. myristoyl-glycerol-3-phosphate O-acyltransferase (rxn10203_c0), EC 2.3.1.15
   Glycerol-3-phosphate + Myristoyl-CoA => CoA + 1-tetradecanoyl-sn-glycerol 3-phosphate  (cytosol_0)
   Genes: ACZ81_RS19590 or ACZ81_RS03290

148. glycerol-3-phosphate acyltransferase (C18:1) (rxn08552_c0), EC 2.3.1.15
   2 H+ + Glycerol-3-phosphate + Octadecenoyl-ACP => ACP + 1-octadec-11-enoyl-sn-glycerol 3-phosphate  (cytosol_0)
   Genes: ACZ81_RS19590 or ACZ81_RS03290

149. 1-octadec-7-enoyl-sn-glycerol 3-phosphate O-acyltransferase (n-C18:1) (rxn08089_c0), EC 2.3.1.51
   H+ + Octadecenoyl-ACP + 1-octadec-11-enoyl-sn-glycerol 3-phosphate => ACP + 1,2-dioctadec-11-enoyl-sn-glycerol 3-phosphate  (cytosol_0)
   Genes: ACZ81_RS15575

150. diacylglycerol kinase (n-C18:1) (rxn08300_c0), EC 2.7.1.107
   ATP + 1,2-Diacyl-sn-glycerol dioctadec-11-enoyl <=> ADP + 1,2-dioctadec-11-enoyl-sn-glycerol 3-phosphate  (cytosol_0)
   Genes: ACZ81_RS03960

151. CDP-diacylglycerol synthetase (n-C18:1) (rxn08312_c0), EC 2.7.7.41
   CTP + 1,2-dioctadec-11-enoyl-sn-glycerol 3-phosphate => PPi + H+ + CDP-1,2-dioctadec-11-enoylglycerol  (cytosol_0)
   Genes: ACZ81_RS04855

152. Phosphatidylserine syntase (n-C18:1) (rxn09211_c0), EC 2.7.8.8
   L-Serine + CDP-1,2-dioctadec-11-enoylglycerol => CMP + 2 H+ + phosphatidylserine dioctadec-11-enoyl  (cytosol_0)
   Genes: ACZ81_RS12875

153. Phosphatidylserine decarboxylase (n-C18:1) (rxn09203_c0), EC 4.1.1.65
   2 H+ + phosphatidylserine dioctadec-11-enoyl => CO2 + phosphatidylethanolamine dioctadec-11-enoyl  (cytosol_0)
   Genes: ACZ81_RS02180

154. Phosphatidylglycerol synthase (n-C14:1) (rxn09110_c0), EC 2.7.8.5
   Glycerol-3-phosphate + CDP-1,2-ditetradec-7-enoylglycerol <=> CMP + Phosphatidylglycerophosphate ditetradec-7-enoyl  (cytosol_0)
   Genes: ACZ81_RS10490

155. phosphatidylglycerol phosphate phosphatase (n-C14:1) (rxn09103_c0), EC 3.1.3.27
   H2O + Phosphatidylglycerophosphate ditetradec-7-enoyl => Phosphate + H+ + Phosphatidylglycerol ditetradec-7-enoyl  (cytosol_0)
   Genes: ACZ81_RS13010

156. Lysophospholipase L2 (2-acylglycerophosphotidate, n-C14:0) (rxn08818_c0), EC 3.1.1.5
   H2O + 2-tetradecanoyl-sn-glycerol 3-phosphate <=> 2 H+ + Glycerol-3-phosphate + Myristic acid  (cytosol_0)
   Genes: ACZ81_RS02100

157. Glycerophosphodiester phosphodiesterase (Glycerophosphoserine) (rxn08668_c0), EC 3.1.4.46
   H2O + Glycerophosphoserine <=> L-Serine + H+ + Glycerol-3-phosphate  (cytosol_0)
   Genes: ACZ81_RS05940 or ACZ81_RS02170

158. Phosphatidylserine syntase (n-C16:1) (rxn09209_c0), EC 2.7.8.8
   L-Serine + CDP-1,2-dihexadec-9-enoylglycerol => CMP + 2 H+ + phosphatidylserine dihexadec-9-enoyl  (cytosol_0)
   Genes: ACZ81_RS12875

159. Phosphatidylserine decarboxylase (n-C16:1) (rxn09201_c0), EC 4.1.1.65
   2 H+ + phosphatidylserine dihexadec-9-enoyl => CO2 + phosphatidylethanolamine dihexadec-9enoyl  (cytosol_0)
   Genes: ACZ81_RS02180

160. anteisoheptadecanoyl-CDPdiacylglycerol-serine O-phosphatidyltransferase (rxn10227_c0), EC 2.7.8.8
   L-Serine + CDP-1,2-dianteisoheptadecanoylglycerol => CMP + 2 H+ + Dianteisoheptadecanoylphosphatidylserine  (cytosol_0)
   Genes: ACZ81_RS12875

161. anteisoheptadecanoyl-phosphatidylserine decarboxylase (rxn10233_c0), EC 4.1.1.65
   2 H+ + Dianteisoheptadecanoylphosphatidylserine => CO2 + Dianteisoheptadecanoylphosphatidylethanolamine  (cytosol_0)
   Genes: ACZ81_RS02180

162. Phosphatidylserine syntase (n-C14:1) (rxn09207_c0), EC 2.7.8.8
   L-Serine + CDP-1,2-ditetradec-7-enoylglycerol => CMP + 2 H+ + phosphatidylserine ditetradec-7-enoyl  (cytosol_0)
   Genes: ACZ81_RS12875

163. Phosphatidylserine decarboxylase (n-C14:1) (rxn09199_c0), EC 4.1.1.65
   2 H+ + phosphatidylserine ditetradec-7-enoyl => CO2 + phosphatidylethanolamine ditetradec-7-enoyl  (cytosol_0)
   Genes: ACZ81_RS02180

164. Phosphatidylserine syntase (n-C16:0) (rxn09208_c0), EC 2.7.8.8
   L-Serine + CDP-1,2-dihexadecanoylglycerol => CMP + 2 H+ + phosphatidylserine dihexadecanoyl  (cytosol_0)
   Genes: ACZ81_RS12875

165. Phosphatidylserine decarboxylase (n-C16:0) (rxn09200_c0), EC 4.1.1.65
   2 H+ + phosphatidylserine dihexadecanoyl => CO2 + phosphatidylethanolamine dihexadecanoyl  (cytosol_0)
   Genes: ACZ81_RS02180

166. glycerol-3-phosphate acyltransferase (C14:1) (rxn08548_c0), EC 2.3.1.15
   2 H+ + Glycerol-3-phosphate + Tetradecenoyl-ACP => ACP + 1-tetradec-7-enoyl-sn-glycerol 3-phosphate  (cytosol_0)
   Genes: ACZ81_RS19590 or ACZ81_RS03290

167. Lysophospholipase L1 (2-acylglycerophosphotidate, n-C14:1) (periplasm) (rxn08798_c0), EC 3.1.1.5
   H2O + 1-tetradec-7-enoyl-sn-glycerol 3-phosphate => 2 H+ + Glycerol-3-phosphate + tetradecenoate  (cytosol_0)
   Genes: ACZ81_RS02100

168. anteisoheptadecanoyl-glycerol-3-phosphate O-acyltransferase (rxn10206_c0), EC 2.3.1.15
   Glycerol-3-phosphate + fa12coa => CoA + 1-anteisoheptadecanoyl-sn-glycerol 3-phosphate  (cytosol_0)
   Genes: ACZ81_RS03290 or ACZ81_RS19590

169. anteisoheptadecanoyl-1-acylglycerol-3-phosphate O-acyltransferase (rxn10215_c0), EC 2.3.1.51
   fa12coa + 1-anteisoheptadecanoyl-sn-glycerol 3-phosphate => CoA + H+ + 1,2-dianteisoheptadecanoyl-sn-glycerol 3-phosphate  (cytosol_0)
   Genes: ACZ81_RS15575

170. anteisoheptadecanoyl-Diacylglycerol kinase (rxn10254_c0), EC 2.7.1.107
   ATP + 1,2-Dianteisoheptadecanoyl-sn-glycerol <=> ADP + 1,2-dianteisoheptadecanoyl-sn-glycerol 3-phosphate  (cytosol_0)
   Genes: ACZ81_RS03960

171. anteisoheptadecanoyl-phosphatidate cytidylyltransferase (rxn10221_c0), EC 2.7.7.41
   CTP + 1,2-dianteisoheptadecanoyl-sn-glycerol 3-phosphate => PPi + H+ + CDP-1,2-dianteisoheptadecanoylglycerol  (cytosol_0)
   Genes: ACZ81_RS04855

172. anteisoheptadecanoyl-CDPdiacylglycerol:sn-glycerol-3-phosphate 3-phosphatidyltransferase (rxn10260_c0), EC 2.7.8.5
   Glycerol-3-phosphate + CDP-1,2-dianteisoheptadecanoylglycerol <=> CMP + Dianteisoheptadecanoylphosphatidylglycerophosphate  (cytosol_0)
   Genes: ACZ81_RS10490

173. anteisoheptadecanoyl-Phosphatidylglycerophosphate phosphohydrolase (rxn10266_c0), EC 3.1.3.27
   H2O + Dianteisoheptadecanoylphosphatidylglycerophosphate => Phosphate + H+ + Dianteisoheptadecanoylphosphatidylglycerol  (cytosol_0)
   Genes: ACZ81_RS13010

174. glycerol 3 phosphate acyl coa acyltransferase 16 0 (rxn10202_c0), EC 2.3.1.15
   H+ + Glycerol-3-phosphate + Palmitoyl-CoA => CoA + 1-hexadecanoyl-sn-glycerol 3-phosphate  (cytosol_0)
   Genes: ACZ81_RS03290 or ACZ81_RS19590

175. 1-hexadecanoyl-sn-glycerol 3-phosphate O-acyltransferase (n-C16:0) (rxn08086_c0), EC 2.3.1.51
   H+ + Palmitoyl-ACP + 1-hexadecanoyl-sn-glycerol 3-phosphate => ACP + 1,2-dihexadecanoyl-sn-glycerol 3-phosphate  (cytosol_0)
   Genes: ACZ81_RS15575

176. CDP-diacylglycerol synthetase (n-C16:0) (rxn08309_c0), EC 2.7.7.41
   CTP + 1,2-dihexadecanoyl-sn-glycerol 3-phosphate => PPi + H+ + CDP-1,2-dihexadecanoylglycerol  (cytosol_0)
   Genes: ACZ81_RS04855

177. palmitoyl-1-acylglycerol-3-phosphate O-acyltransferase (rxn10211_c0), EC 2.3.1.51
   Palmitoyl-CoA + 1-hexadecanoyl-sn-glycerol 3-phosphate => CoA + 1,2-dihexadecanoyl-sn-glycerol 3-phosphate  (cytosol_0)
   Genes: ACZ81_RS15575

178. glycerol-3-phosphate acyltransferase (C16:1) (rxn08550_c0), EC 2.3.1.15
   2 H+ + Glycerol-3-phosphate + Hexadecenoyl-ACP => ACP + 1-hexadec-9-enoyl-sn-glycerol 3-phosphate  (cytosol_0)
   Genes: ACZ81_RS19590 or ACZ81_RS03290

179. 1-hexadec-7-enoyl-sn-glycerol 3-phosphate O-acyltransferase (n-C16:1) (rxn08087_c0), EC 2.3.1.51
   H+ + Hexadecenoyl-ACP + 1-hexadec-9-enoyl-sn-glycerol 3-phosphate => ACP + 1,2-dihexadec-9-enoyl-sn-glycerol 3-phosphate  (cytosol_0)
   Genes: ACZ81_RS15575

180. CDP-diacylglycerol synthetase (n-C16:1) (rxn08310_c0), EC 2.7.7.41
   CTP + 1,2-dihexadec-9-enoyl-sn-glycerol 3-phosphate => PPi + H+ + CDP-1,2-dihexadec-9-enoylglycerol  (cytosol_0)
   Genes: ACZ81_RS04855

181. Phosphatidylglycerol synthase (n-C16:1) (rxn09112_c0), EC 2.7.8.5
   Glycerol-3-phosphate + CDP-1,2-dihexadec-9-enoylglycerol <=> CMP + Phosphatidylglycerophosphate dihexadec-9-enoyl  (cytosol_0)
   Genes: ACZ81_RS10490

182. phosphatidylglycerol phosphate phosphatase (n-C16:1) (rxn09105_c0), EC 3.1.3.27
   H2O + Phosphatidylglycerophosphate dihexadec-9-enoyl => Phosphate + H+ + Phosphatidylglycerol dihexadec-9-enoyl  (cytosol_0)
   Genes: ACZ81_RS13010

183. Lysophospholipase L1 (2-acylglycerophosphotidate, n-C16:1) (periplasm) (rxn08800_c0), EC 3.1.1.5
   H2O + 1-hexadec-9-enoyl-sn-glycerol 3-phosphate <=> 2 H+ + Glycerol-3-phosphate + hexadecenoate  (cytosol_0)
   Genes: ACZ81_RS02100

184. glycerol-3-phosphate acyltransferase (C16:0) (rxn08549_c0), EC 2.3.1.15
   2 H+ + Glycerol-3-phosphate + Palmitoyl-ACP => ACP + 1-hexadecanoyl-sn-glycerol 3-phosphate  (cytosol_0)
   Genes: ACZ81_RS19590 or ACZ81_RS03290

185. Lysophospholipase L1 (2-acylglycerophosphoglycerol, n-C16:1) (periplasm) (rxn08814_c0), EC 3.1.1.5
   H2O + 1-Acyl-sn-glycero-3-phosphoglycerol hexadec-9-enoyl <=> H+ + Glycerophosphoglycerol + hexadecenoate  (cytosol_0)
   Genes: ACZ81_RS02100

186. Glycerophosphodiester phosphodiesterase (Glycerophosphoglycerol) (rxn08669_c0), EC 3.1.4.46
   H2O + Glycerophosphoglycerol => H+ + Glycerol-3-phosphate + Glycerol  (cytosol_0)
   Genes: ACZ81_RS02170 or ACZ81_RS05940

187. Lysophospholipase L2 (2-acylglycerophosphoglycerol, n-C12:0) (rxn08845_c0), EC 3.1.1.5
   H2O + 2-Acyl-sn-glycero-3-phosphoglycerol dodecanoyl <=> H+ + ddca + Glycerophosphoglycerol  (cytosol_0)
   Genes: ACZ81_RS02100

188. Lysophospholipase L1 (2-acylglycerophosphoethanolamine, n-C12:0) (periplasm) (rxn08803_c0), EC 3.1.1.5
   H2O + 1-Acyl-sn-glycero-3-phosphoethanolamine dodecanoyl <=> H+ + Glycerophosphoethanolamine + ddca  (cytosol_0)
   Genes: ACZ81_RS02100

189. Lysophospholipase L2 (2-acylglycerophosphoethanolamine, n-C18:1) (rxn08844_c0), EC 3.1.1.5
   H2O + 2-Acyl-sn-glycero-3-phosphoethanolamine octadec-11-enoyl <=> H+ + Glycerophosphoethanolamine + octadecenoate  (cytosol_0)
   Genes: ACZ81_RS02100

190. Lysophospholipase L2 (2-acylglycerophosphoethanolamine, n-C14:0) (rxn08839_c0), EC 3.1.1.5
   H2O + 2-Acyl-sn-glycero-3-phosphoethanolamine tetradecanoyl <=> H+ + Glycerophosphoethanolamine + Myristic acid  (cytosol_0)
   Genes: ACZ81_RS02100

191. Lysophospholipase L2 (2-acylglycerophosphoethanolamine, n-C18:0) (rxn08843_c0), EC 3.1.1.5
   H2O + 2-Acyl-sn-glycero-3-phosphoethanolamine (n-C18:0) <=> H+ + Glycerophosphoethanolamine + ocdca  (cytosol_0)
   Genes: ACZ81_RS02100

192. Lysophospholipase L1 (2-acylglycerophosphoethanolamine, n-C14:0) (periplasm) (rxn08804_c0), EC 3.1.1.5
   H2O + 1-Acyl-sn-glycero-3-phosphoethanolamine tetradecanoyl <=> H+ + Glycerophosphoethanolamine + Myristic acid  (cytosol_0)
   Genes: ACZ81_RS02100

193. Lysophospholipase L1 (2-acylglycerophosphoethanolamine, n-C16:0) (periplasm) (rxn08806_c0), EC 3.1.1.5
   H2O + 1-Acyl-sn-glycero-3-phosphoethanolamine hexadecanoyl <=> H+ + Palmitate + Glycerophosphoethanolamine  (cytosol_0)
   Genes: ACZ81_RS02100

194. Lysophospholipase L1 (2-acylglycerophosphoglycerol, n-C16:0) (periplasm) (rxn08813_c0), EC 3.1.1.5
   H2O + 1-Acyl-sn-glycero-3-phosphoglycerol hexadecanoyl <=> H+ + Palmitate + Glycerophosphoglycerol  (cytosol_0)
   Genes: ACZ81_RS02100

195. Lysophospholipase L2 (2-acylglycerophosphoglycerol, n-C16:0) (rxn08848_c0), EC 3.1.1.5
   H2O + 2-Acyl-sn-glycero-3-phosphoglycerol hexadecanoyl <=> H+ + Palmitate + Glycerophosphoglycerol  (cytosol_0)
   Genes: ACZ81_RS02100

196. Lysophospholipase L1 (2-acylglycerophosphoglycerol, n-C18:0) (periplasm) (rxn08815_c0), EC 3.1.1.5
   H2O + 1-Acyl-sn-glycero-3-phosphoglycerol octadecanoyl <=> H+ + ocdca + Glycerophosphoglycerol  (cytosol_0)
   Genes: ACZ81_RS02100

197. Lysophospholipase L2 (2-acylglycerophosphoglycerol, n-C18:0) (rxn08850_c0), EC 3.1.1.5
   H2O + 2-Acyl-sn-glycero-3-phosphoglycerol octadecanoyl <=> H+ + ocdca + Glycerophosphoglycerol  (cytosol_0)
   Genes: ACZ81_RS02100

198. Lysophospholipase L1 (2-acylglycerophosphoglycerol, n-C14:1) (periplasm) (rxn08812_c0), EC 3.1.1.5
   H2O + 1-Acyl-sn-glycero-3-phosphoglycerol tetradec-7-enoyl <=> H+ + Glycerophosphoglycerol + tetradecenoate  (cytosol_0)
   Genes: ACZ81_RS02100

199. Lysophospholipase L2 (2-acylglycerophosphoglycerol, n-C14:0) (rxn08846_c0), EC 3.1.1.5
   H2O + 2-Acyl-sn-glycero-3-phosphoglycerol tetradecanoyl <=> H+ + Glycerophosphoglycerol + Myristic acid  (cytosol_0)
   Genes: ACZ81_RS02100

200. Lysophospholipase L2 (2-acylglycerophosphoglycerol, n-C18:1) (rxn08851_c0), EC 3.1.1.5
   H2O + 2-Acyl-sn-glycero-3-phosphoglycerol octadec-11-enoyl <=> H+ + Glycerophosphoglycerol + octadecenoate  (cytosol_0)
   Genes: ACZ81_RS02100

201. Lysophospholipase L1 (2-acylglycerophosphoglycerol, n-C12:0) (periplasm) (rxn08810_c0), EC 3.1.1.5
   H2O + 1-Acyl-sn-glycero-3-phosphoglycerol dodecanoyl <=> H+ + ddca + Glycerophosphoglycerol  (cytosol_0)
   Genes: ACZ81_RS02100

202. Lysophospholipase L1 (2-acylglycerophosphoglycerol, n-C14:0) (periplasm) (rxn08811_c0), EC 3.1.1.5
   H2O + 1-Acyl-sn-glycero-3-phosphoglycerol tetradecanoyl <=> H+ + Glycerophosphoglycerol + Myristic acid  (cytosol_0)
   Genes: ACZ81_RS02100

203. Lysophospholipase L1 (2-acylglycerophosphoglycerol, n-C18:1) (periplasm) (rxn08816_c0), EC 3.1.1.5
   H2O + 1-Acyl-sn-glycero-3-phosphoglycerol octadec-11-enoyl <=> H+ + Glycerophosphoglycerol + octadecenoate  (cytosol_0)
   Genes: ACZ81_RS02100

204. Lysophospholipase L2 (2-acylglycerophosphoglycerol, n-C16:1) (rxn08849_c0), EC 3.1.1.5
   H2O + 2-Acyl-sn-glycero-3-phosphoglycerol hexadec-9-enoyl <=> H+ + Glycerophosphoglycerol + hexadecenoate  (cytosol_0)
   Genes: ACZ81_RS02100

205. Lysophospholipase L2 (2-acylglycerophosphoethanolamine, n-C16:1) (rxn08842_c0), EC 3.1.1.5
   H2O + 2-Acyl-sn-glycero-3-phosphoethanolamine hexadec-9-enoyl <=> H+ + Glycerophosphoethanolamine + hexadecenoate  (cytosol_0)
   Genes: ACZ81_RS02100

206. Lysophospholipase L1 (2-acylglycerophosphoethanolamine, n-C14:1) (periplasm) (rxn08805_c0), EC 3.1.1.5
   H2O + 1-Acyl-sn-glycero-3-phosphoethanolamine tetradec-7-enoyl <=> H+ + Glycerophosphoethanolamine + tetradecenoate  (cytosol_0)
   Genes: ACZ81_RS02100

207. 1-tetradec-7-enoyl-sn-glycerol 3-phosphate O-acyltransferase (n-C14:1) (rxn08085_c0), EC 2.3.1.51
   H+ + Tetradecenoyl-ACP + 1-tetradec-7-enoyl-sn-glycerol 3-phosphate => ACP + 1,2-ditetradec-7-enoyl-sn-glycerol 3-phosphate  (cytosol_0)
   Genes: ACZ81_RS15575

208. CDP-diacylglycerol synthetase (n-C14:1) (rxn08308_c0), EC 2.7.7.41
   CTP + 1,2-ditetradec-7-enoyl-sn-glycerol 3-phosphate => PPi + H+ + CDP-1,2-ditetradec-7-enoylglycerol  (cytosol_0)
   Genes: ACZ81_RS04855

209. 1-octadecanoyl-sn-glycerol 3-phosphate O-acyltransferase (n-C18:0) (rxn08088_c0), EC 2.3.1.51
   2 H+ + Octadecanoyl-ACP + 1-octadecanoyl-sn-glycerol 3-phosphate => ACP + 1,2-dioctadecanoyl-sn-glycerol 3-phosphate  (cytosol_0)
   Genes: ACZ81_RS15575

210. fatty-acid--CoA ligase (Iso-C17:0) (rxn10409_c0), EC 6.2.1.3
   ATP + CoA + fa11 => PPi + AMP + Iso-C17:0 CoA  (cytosol_0)
   Genes: ACZ81_RS12595

211. 5 L glutamyl peptide Se Methylselenocysteine 5 glutamyltransferase (rxn06817_c0), EC 2.3.2.2
   H+ + Se-Methylselenocysteine + (5-L-Glutamyl)-peptide <=> 5-L-Glutamyl-Se-methylselenocysteine + Peptide  (cytosol_0)
   Genes: ACZ81_RS02395 or ACZ81_RS11015 or ACZ81_RS01825

212. 5 L glutamyl peptide amino acid 5 glutamyltransferase (rxn06608_c0), EC 2.3.2.2
   H+ + Amino acid + (5-L-Glutamyl)-peptide <=> Peptide + 5-L-Glutamyl amino acid  (cytosol_0)
   Genes: ACZ81_RS01825

213. Lactose galactohydrolase (rxn00816_c0), EC 3.2.1.108, 3.2.1.23
   H2O + LACT <=> D-Glucose + Galactose  (cytosol_0)
   Genes: ACZ81_RS01185

214. beta-glucosidase (methyl-alpha-D-glucoside) (rxn09978_c0), EC 3.2.1.21
   H2O + alpha-Methyl-D-glucoside <=> D-Glucose + Methanol  (cytosol_0)
   Genes: ACZ81_RS18575 or ACZ81_RS19780

215. beta-glucosidase (rxn09979_c0), EC 3.2.1.21
   H2O + beta-Methylglucoside <=> D-Glucose + Methanol  (cytosol_0)
   Genes: ACZ81_RS19780 or ACZ81_RS18575

216. Cyanoglycoside glucohydrolase (rxn06823_c0), EC 3.2.1.21
   H2O + Cyanoglycoside <=> D-Glucose + Cyanohydrin  (cytosol_0)
   Genes: ACZ81_RS18565 or ACZ81_RS19780 or ACZ81_RS18575

217. Amylomaltase (maltohexaose) (rxn08129_c0), EC 2.4.1.25
   Maltose + Maltohexaose <=> D-Glucose + Maltoheptaose  (cytosol_0)
   Genes: ACZ81_RS11720

218. methanol hydrogen peroxide oxidoreductase (rxn00427_c0), EC 1.11.1.21, 1.11.1.6, 1.11.1.7
   H2O2 + Methanol <=> 2 H2O + Formaldehyde  (cytosol_0)
   Genes: ACZ81_RS02015 or ACZ81_RS16130 or ACZ81_RS11995 or ACZ81_RS16920

219. 2 dehydropantoate formaldehyde lyase 3 methyl 2 oxobutanoate forming (rxn00905_c0), EC 2.1.2.11, 4.1.2.12
   2-Dehydropantoate <=> Formaldehyde + 3-Methyl-2-oxobutanoate  (cytosol_0)
   Genes: ACZ81_RS17825

220. Gal beta1 3GalNAc beta1 4Gal beta1 4Glc beta1 1Cer galactohydrolase (rxn03462_c0), EC 3.2.1.23
   H2O + GA1 <=> Galactose + GA2  (cytosol_0)
   Genes: ACZ81_RS01185

221. beta D Galactosyl 1 4 beta D glucosylceramide N acetylhexosaminohydrolase (rxn02495_c0), EC 3.2.1.52
   H2O + GA2 <=> N-Acetyl-D-chondrosamine + LacCer  (cytosol_0)
   Genes: ACZ81_RS08140

222. Trihexosylceramide N-acetylhexosaminohydrolase (rxn02922_c0), EC 3.2.1.52
   N-Acetyl-D-chondrosamine + Trihexosylceramide <=> H2O + Globoside  (cytosol_0)
   Genes: ACZ81_RS08140

223. S-Adenosyl-L-methionine:tRNA (guanine-N1-)-methyltransferase (rxn11548_c0)
   S-Adenosyl-L-methionine + tRNA guanine <=> S-Adenosyl-homocysteine + H+ + tRNA containing N1-methylguanine  (cytosol_0)
   Genes: ACZ81_RS06265

224. S-Adenosyl-L-methionine:protein-L-isoaspartate O-methyltransferase (rxn06614_c0), EC 2.1.1.77
   S-Adenosyl-L-methionine + Protein L-isoaspartate <=> S-Adenosyl-homocysteine + Protein L-isoaspartate methyl ester  (cytosol_0)
   Genes: ACZ81_RS02730

225. rxn06285 (rxn06285_c0), EC 2.1.1.72
   S-Adenosyl-L-methionine + DNA adenine <=> S-Adenosyl-homocysteine + H+ + DNA 6-methylaminopurine  (cytosol_0)
   Genes: ACZ81_RS01945

226. S-Adenosyl-L-methionine:tRNA (guanine-N7-)-methyltransferase (rxn11550_c0), EC 2.1.1.33
   S-Adenosyl-L-methionine + tRNA guanine <=> S-Adenosyl-homocysteine + tRNA containing N7-methylguanine  (cytosol_0)
   Genes: ACZ81_RS01210

227. NAD kinase (dCTP) (rxn10059_c0), EC 2.7.1.23
   NAD + dCTP <=> NADP + H+ + dCDP  (cytosol_0)
   Genes: ACZ81_RS06990

228. diacylglycerol kinase (n-C14:1) (rxn08296_c0), EC 2.7.1.107
   ATP + 1,2-Diacyl-sn-glycerol ditetradec-7-enoyl => ADP + 1,2-ditetradec-7-enoyl-sn-glycerol 3-phosphate  (cytosol_0)
   Genes: ACZ81_RS03960

229. fatty-acid--CoA ligase (octadecynoate) (rxn09447_c0), EC 6.2.1.3
   ATP + CoA + octadecynoate => PPi + AMP + Octadecynoyl-CoA  (cytosol_0)
   Genes: ACZ81_RS12595

230. alpha amino acid NAD plus oxidoreductase deaminating (rxn05778_c0), EC 1.4.1.1, 1.4.1.10, 1.4.1.12
   H2O + NAD + alpha-Amino acid <=> NADH + NH3 + 2-Oxo acid  (cytosol_0)
   Genes: ACZ81_RS10630 or ACZ81_RS09420

231. alpha amino acid NADP plus oxidoreductase deaminating (rxn05779_c0), EC 1.4.1.1, 1.4.1.10, 1.4.1.12
   H2O + NADP + alpha-Amino acid <=> NADPH + NH3 + 2-Oxo acid  (cytosol_0)
   Genes: ACZ81_RS10630 or ACZ81_RS09420

232. choline dehydrogenase (FAD-dependent) (rxn10062_c0), EC 1.1.99.1
   FAD + H+ + Choline <=> Betaine aldehyde + FADH2  (cytosol_0)
   Genes: ACZ81_RS14060

233. Choline:(PQQ) 1-oxidoreductase (rxn11935_c0), EC 1.1.99.1
   Pyrroloquinoline-quinone + Choline <=> Betaine aldehyde + PQQH2  (cytosol_0)
   Genes: ACZ81_RS14060

234. Choline 1-oxidoreductase (rxn11931_c0), EC 1.1.99.1
   H2O + Pyrroloquinoline-quinone + Betaine aldehyde <=> H+ + BET + PQQH2  (cytosol_0)
   Genes: ACZ81_RS14060

235. CHLREDRAFT (rxn01869_c0), EC 1.1.99.1
   H2O + FAD + Betaine aldehyde <=> BET + FADH2  (cytosol_0)
   Genes: ACZ81_RS14060

236. rxn03431 (rxn03431_c0), EC 1.1.2.8
   PQQH2 + 2-Propyn-1-al <=> Pyrroloquinoline-quinone + NA 1986  (cytosol_0)
   Genes: ACZ81_RS15895 or ACZ81_RS05725

237. Peptidylproline cis-trans-isomerase (rxn06633_c0), EC 5.2.1.8
   Peptidylproline (omega=180) <=> Peptidylproline (omega=0)  (cytosol_0)
   Genes: ACZ81_RS19435 or ACZ81_RS13245 or ACZ81_RS13165 or ACZ81_RS13340 or ACZ81_RS03060 or ACZ81_RS03500 or ACZ81_RS16720 or ACZ81_RS07275 or ACZ81_RS18980 or ACZ81_RS12175